Pathway: Metabolic pathways - Sphingomonas hankookensis (part 5 of 7)
KEGG pathway shan01100
Organism: Sphingomonas hankookensis (Prokaryotes > Bacteria > Alphaproteobacteria > Sphingomonas)
Derived from the reference map by orthology, which does not show that the pathway is active here.

## Further reactions
  1-Deoxy-D-xylulose 5-phosphate + Iminoglycine + Thiocarboxy-[sulfur-carrier protein] <=> 2-[(2R,5Z)-2-Carboxy-4-methylthiazol-5(2H)-ylidene]ethyl phosphate. 1-Deoxy-D-xylulose 5-phosphate + Iminoglycine + Thiocarboxy-[sulfur-carrier protein] <=> 2-[(2R,5Z)-2-Carboxy-4-methylthiazol-5(2H)-ylidene]ethyl phosphate + Sulfur-carrier protein + 2 H2O (R10247, EC 2.8.1.10). Catalysed by thiazole synthase: thiS (PPZ50_04415).
  Demethylmenaquinol <=> Menaquinol. Demethylmenaquinol + S-Adenosyl-L-methionine <=> Menaquinol + S-Adenosyl-L-homocysteine (R09736, EC 2.1.1.163). Catalysed by demethylmenaquinone methyltransferase / 2-methoxy-6-polyprenyl-1,4-benzoquinol methylase: PPZ50_16745.
  trans-Cinnamate <=> cis-3-(3-Carboxyethenyl)-3,5-cyclohexadiene-1,2-diol. trans-Cinnamate + Oxygen + NADH + H+ <=> cis-3-(3-Carboxyethenyl)-3,5-cyclohexadiene-1,2-diol + NAD+ (R06783, EC 1.14.12.19). Catalysed by 3-phenylpropionate/trans-cinnamate dioxygenase ferredoxin reductase component: PPZ50_15710.
  4-Methylbenzyl alcohol <=> p-Tolualdehyde. 4-Methylbenzyl alcohol + NAD+ <=> p-Tolualdehyde + NADH + H+ (R05282, EC 1.1.1.90). Catalysed by aryl-alcohol dehydrogenase: PPZ50_10820.
  2-Methylbenzyl alcohol <=> 2-Methylbenzaldehyde. 2-Methylbenzyl alcohol + NAD+ <=> 2-Methylbenzaldehyde + NADH + H+ (R05348, EC 1.1.1.90). Catalysed by aryl-alcohol dehydrogenase: PPZ50_10820.
  3-Methylbenzyl alcohol <=> 3-Methylbenzaldehyde. 3-Methylbenzyl alcohol + NAD+ <=> 3-Methylbenzaldehyde + NADH + H+ (R05347, EC 1.1.1.90). Catalysed by aryl-alcohol dehydrogenase: PPZ50_10820.
  2-(1,2-Epoxy-1,2-dihydrophenyl)acetyl-CoA <=> 2-Oxepin-2(3H)-ylideneacetyl-CoA (R09837, EC 5.3.3.18). Catalysed by 2-(1,2-epoxy-1,2-dihydrophenyl)acetyl-CoA isomerase: PPZ50_09225.
  3-Oxo-5,6-dehydrosuberyl-CoA <=> 5-Carboxy-2-pentenoyl-CoA. 3-Oxo-5,6-dehydrosuberyl-CoA + CoA <=> 5-Carboxy-2-pentenoyl-CoA + Acetyl-CoA (R09839, EC 2.3.1.223). Catalysed by 2-(1,2-epoxy-1,2-dihydrophenyl)acetyl-CoA isomerase: PPZ50_09225.
  5-Carboxy-2-pentenoyl-CoA <=> (3S)-3-Hydroxyadipyl-CoA. 5-Carboxy-2-pentenoyl-CoA + H2O <=> (3S)-3-Hydroxyadipyl-CoA (R06942, EC 4.2.1.17). Catalysed by enoyl-CoA hydratase: PPZ50_16195.
  (3S)-3-Hydroxyadipyl-CoA <=> 3-Oxoadipyl-CoA. (3S)-3-Hydroxyadipyl-CoA + NAD+ <=> 3-Oxoadipyl-CoA + NADH + H+ (R06941, EC 1.1.1.157). Catalysed by 3-hydroxybutyryl-CoA dehydrogenase: PPZ50_04320.
  3-Oxoadipyl-CoA <=> Succinyl-CoA. Succinyl-CoA + Acetyl-CoA <=> CoA + 3-Oxoadipyl-CoA (R00829, EC 2.3.1.16). Catalysed by acetyl-CoA acyltransferase: PPZ50_18750.
  Coproporphyrin III <=> Fe-coproporphyrin III. Fe-coproporphyrin III + 2 H+ <=> Coproporphyrin III + Fe2+ (R11329, EC 4.99.1.9). Catalysed by protoporphyrin/coproporphyrin ferrochelatase: hemH.
  3-Hydroxy-L-kynurenine <=> 3-Hydroxyanthranilate. 3-Hydroxy-L-kynurenine + H2O <=> 3-Hydroxyanthranilate + L-Alanine (R02668, EC 3.7.1.3). Catalysed by kynureninase: kynU (PPZ50_09985).
  3-Methoxy-4-hydroxy-5-polyprenylbenzoate <=> 2-Polyprenyl-6-methoxyphenol. 3-Methoxy-4-hydroxy-5-polyprenylbenzoate <=> 2-Polyprenyl-6-methoxyphenol + CO2 (R08772, EC 4.1.1.130). Catalysed by 4-hydroxy-3-methoxy-5-polyprenylbenzoate decarboxylase: PPZ50_04680.
  L-Galactose <=> L-Galactono-1,4-lactone. L-Galactose + NAD+ <=> L-Galactono-1,4-lactone + NADH + H+ (R07675, EC 1.1.1.122). Catalysed by D-threo-aldose 1-dehydrogenase: PPZ50_04540.
  Glycine <=> 5-Aminolevulinate. Succinyl-CoA + Glycine <=> 5-Aminolevulinate + CoA + CO2 (R00830, EC 2.3.1.37). Catalysed by 5-aminolevulinate synthase: hemA (PPZ50_04615).
  Anthraniloyl-CoA <=> 2-Methylquinolin-4-ol. Anthraniloyl-CoA + 2 Malonyl-CoA <=> 2-Methylquinolin-4-ol + 3 CO2 + 3 CoA (R12049, EC 2.3.1.-). Catalysed by acyl carrier protein: PPZ50_12320, PPZ50_12450.
  Indoleglycerol phosphate <=> Indole. Indoleglycerol phosphate <=> Indole + D-Glyceraldehyde 3-phosphate (R02340, EC 4.2.1.20). Catalysed by tryptophan synthase alpha chain: trpA; tryptophan synthase beta chain: trpB.
  Acetate <=> Acetyl-CoA. ATP + Acetate + CoA <=> AMP + Diphosphate + Acetyl-CoA (R00235, EC 6.2.1.1). Catalysed by acetyl-CoA synthetase: acs (PPZ50_05770).
  5,10-Methylenetetrahydrofolate <=> 5-Methyltetrahydrofolate. 5-Methyltetrahydrofolate + NAD+ <=> 5,10-Methylenetetrahydrofolate + NADH + H+ (R07168, EC 1.5.1.54). Catalysed by methylenetetrahydrofolate reductase (NADH): metF (PPZ50_10045).
  UDP-N-acetyl-alpha-D-glucosamine <=> UDP-2-acetamido-4-dehydro-2,6-dideoxyglucose. UDP-N-acetyl-alpha-D-glucosamine <=> UDP-2-acetamido-4-dehydro-2,6-dideoxyglucose + H2O (R10266, EC 4.2.1.135). Catalysed by UDP-N-acetylglucosamine 4,6-dehydratase: PPZ50_18380.
  2-trans,6-trans-Farnesal <=> Farnesoic acid. 2-trans,6-trans-Farnesal + NAD+ + H2O <=> Farnesoic acid + NADH + H+ (R08146, EC 1.2.1.3). Catalysed by aldehyde dehydrogenase (NAD+): PPZ50_10810.
  Nicotinate <=> 6-Hydroxynicotinate. Nicotinate + H2O + 2 Ferricytochrome <=> 6-Hydroxynicotinate + 2 Ferrocytochrome + 2 H+ (R09473, EC 1.17.2.1). Catalysed by nicotinate dehydrogenase subunit A: PPZ50_09215.
  L-Threonine <=> 2-Oxobutanoate. L-Threonine <=> 2-Oxobutanoate + Ammonia (R00996, EC 4.3.1.19). Catalysed by threonine dehydratase: PPZ50_10155, PPZ50_13440.
  (Gal)1 (GlcNAc)2 (S)1 <=> (Gal)1 (GlcNAc)1 (S)1. G13074 + H2O <=> G01391 + N-Acetyl-D-glucosamine (R07809, EC 3.2.1.52). Catalysed by hexosaminidase: PPZ50_06145.
  (Gal)1 (GlcNAc)2 (S)2 <=> (Gal)1 (GlcNAc)1 (S)1. G13073 + H2O <=> G01391 + N-Acetyl-D-glucosamine 6-sulfate (R07810, EC 3.2.1.52). Catalysed by hexosaminidase: PPZ50_06145.
  S-Adenosyl-L-homocysteine <=> S-Ribosyl-L-homocysteine. S-Adenosyl-L-homocysteine + H2O <=> S-Ribosyl-L-homocysteine + Adenine (R00194, EC 3.2.2.9). Catalysed by adenosylhomocysteine nucleosidase: PPZ50_16590.
  L-Tryptophan <=> 7-Chloro-L-tryptophan. L-Tryptophan + FADH2 + Cl- + Oxygen + H+ <=> 7-Chloro-L-tryptophan + FAD + 2 H2O (R09570, EC 1.14.19.9). Catalysed by tryptophan 7-halogenase: PPZ50_09800, PPZ50_11140, PPZ50_11180, PPZ50_12880, PPZ50_13135, PPZ50_13140, PPZ50_13150, PPZ50_14215, PPZ50_16250, PPZ50_16260.
  Ammonia <=> L-Glutamine. ATP + L-Glutamate + Ammonia <=> ADP + Orthophosphate + L-Glutamine (R00253, EC 6.3.1.2). Catalysed by glutamine synthetase: glnA (PPZ50_15345).
  (2R)-3-Sulfolactate <=> 3-Sulfopyruvate. (2R)-3-Sulfolactate + NAD+ <=> 3-Sulfopyruvate + NADH + H+ (R07136, EC 1.1.1.37). Catalysed by malate dehydrogenase: mdh.
  3-Oxopropanoate <=> Acetyl-CoA. 3-Oxopropanoate + CoA + NAD+ <=> Acetyl-CoA + CO2 + NADH + H+ (R00705, EC 1.2.1.18, 1.2.1.27). Catalysed by malonate-semialdehyde dehydrogenase (acetylating) / methylmalonate-semialdehyde dehydrogenase: PPZ50_16220.
  3-Oxopropanoate <=> Acetyl-CoA. 3-Oxopropanoate + CoA + NADP+ <=> Acetyl-CoA + CO2 + NADPH + H+ (R00706, EC 1.2.1.18). Catalysed by malonate-semialdehyde dehydrogenase (acetylating) / methylmalonate-semialdehyde dehydrogenase: PPZ50_16220.
  2-Hydroxy-5-carboxymethylmuconate semialdehyde <=> 5-Carboxymethyl-2-hydroxymuconate. 2-Hydroxy-5-carboxymethylmuconate semialdehyde + NAD+ + H2O <=> 5-Carboxymethyl-2-hydroxymuconate + NADH + H+ (R04418, EC 1.1.1.312). Catalysed by 2-hydroxy-4-carboxymuconate semialdehyde hemiacetal dehydrogenase: PPZ50_15795.
  Acetoacetate <=> (R)-3-Hydroxybutanoate. (R)-3-Hydroxybutanoate + NAD+ <=> Acetoacetate + NADH + H+ (R01361, EC 1.1.1.30). Catalysed by 3-hydroxybutyrate dehydrogenase: PPZ50_07785.
  L-Serine <=> Pyruvate. L-Serine <=> Pyruvate + Ammonia (R00220, EC 4.3.1.17, 4.3.1.19). Catalysed by L-serine dehydratase: PPZ50_15890; threonine dehydratase: PPZ50_10155, PPZ50_13440.
  3-Aminopropanal <=> beta-Alanine. 3-Aminopropanal + NAD+ + H2O <=> beta-Alanine + NADH + H+ (R00904, EC 1.2.1.3). Catalysed by aldehyde dehydrogenase (NAD+): PPZ50_10810.
  L-Histidine <=> Hercynine. L-Histidine + 3 S-Adenosyl-L-methionine + H+ <=> Hercynine + 3 S-Adenosyl-L-homocysteine (R01169, EC 2.1.1.44). Catalysed by L-histidine Nalpha-methyltransferase: egtD (PPZ50_04305).
  1D-myo-Inositol 3-phosphate <=> myo-Inositol. 1D-myo-Inositol 3-phosphate + H2O <=> myo-Inositol + Orthophosphate (R01187, EC 3.1.3.25). Catalysed by myo-inositol-1(or 4)-monophosphatase: PPZ50_09375.
  Agmatine <=> Putrescine. Agmatine + H2O <=> Putrescine + Urea (R01157, EC 3.5.3.11). Catalysed by agmatinase: PPZ50_09120.
  N4-Acetylaminobutanal <=> 4-Acetamidobutanoate. N4-Acetylaminobutanal + NAD+ + H2O <=> 4-Acetamidobutanoate + NADH + H+ (R05050, EC 1.2.1.3). Catalysed by aldehyde dehydrogenase (NAD+): PPZ50_10810.
  D-Galactose <=> alpha-D-Galactose (R10619, EC 5.1.3.3). Catalysed by aldose 1-epimerase: PPZ50_04080, PPZ50_16865.
  dTDP-4-dehydro-beta-L-rhamnose <=> dTDP-L-rhamnose. dTDP-L-rhamnose + NADP+ <=> dTDP-4-dehydro-beta-L-rhamnose + NADPH + H+ (R02777, EC 1.1.1.133). Catalysed by dTDP-4-dehydrorhamnose reductase: PPZ50_17015.
  (S)-1-Pyrroline-5-carboxylate <=> L-Proline. L-Proline + NAD+ <=> (S)-1-Pyrroline-5-carboxylate + NADH + H+ (R01248, EC 1.5.1.2). Catalysed by pyrroline-5-carboxylate reductase: proC.
  4-Amino-5-hydroxymethyl-2-methylpyrimidine diphosphate + 4-Methyl-5-(2-phosphooxyethyl)thiazole <=> Thiamin monophosphate. 4-Amino-5-hydroxymethyl-2-methylpyrimidine diphosphate + 4-Methyl-5-(2-phosphooxyethyl)thiazole <=> Diphosphate + Thiamin monophosphate (R03223, EC 2.5.1.3). Catalysed by thiamine-phosphate pyrophosphorylase: thiE.
  alpha-Carotene <=> Zeinoxanthin. alpha-Carotene + 2 Reduced ferredoxin + H+ + Oxygen <=> Zeinoxanthin + 2 Oxidized ferredoxin + H2O (R07530, EC 1.14.15.24). Catalysed by beta-carotene 3-hydroxylase: PPZ50_01740.
  3-(Methylthio)propanoyl-CoA <=> 3-(Methylthio)acryloyl-CoA. 3-(Methylthio)propanoyl-CoA + Acceptor <=> 3-(Methylthio)acryloyl-CoA + Reduced acceptor (R11130, EC 1.3.99.41). Catalysed by 3-(methylsulfanyl)propanoyl-CoA dehydrogenase: PPZ50_05715, PPZ50_09660.
  Canthaxanthin <=> Phoenicoxanthin. Canthaxanthin + 2 Reduced ferredoxin + H+ + Oxygen <=> Phoenicoxanthin + 2 Oxidized ferredoxin + H2O (R07568, EC 1.14.15.24). Catalysed by beta-carotene 3-hydroxylase: PPZ50_01740.
  Phoenicoxanthin <=> Astaxanthin. Phoenicoxanthin + 2 Reduced ferredoxin + H+ + Oxygen <=> Astaxanthin + 2 Oxidized ferredoxin + H2O (R07572, EC 1.14.15.24). Catalysed by beta-carotene 3-hydroxylase: PPZ50_01740.
  Prephenate <=> 3-(4-Hydroxyphenyl)pyruvate. Prephenate + NAD+ <=> 3-(4-Hydroxyphenyl)pyruvate + CO2 + NADH + H+ (R01728, EC 1.3.1.12). Catalysed by cyclohexadieny/prephenate dehydrogenase: PPZ50_03535.
  Succinate semialdehyde <=> Succinate. Succinate semialdehyde + NAD+ + H2O <=> Succinate + NADH + H+ (R00713, EC 1.2.1.16). Catalysed by succinate-semialdehyde dehydrogenase / glutarate-semialdehyde dehydrogenase: PPZ50_18685.
  Succinate semialdehyde <=> Succinate. Succinate semialdehyde + NADP+ + H2O <=> Succinate + NADPH + H+ (R00714, EC 1.2.1.16, 1.2.1.79). Catalysed by succinate-semialdehyde dehydrogenase / glutarate-semialdehyde dehydrogenase: PPZ50_18685.
  alpha-D-Glucose 6-phosphate <=> D-Glucose 1-phosphate. D-Glucose 1-phosphate <=> alpha-D-Glucose 6-phosphate (R00959, EC 5.4.2.2). Catalysed by phosphoglucomutase: PPZ50_16725.
  Benzyl alcohol <=> Benzaldehyde. Benzyl alcohol + NAD+ <=> Benzaldehyde + NADH + H+ (R01763, EC 1.1.1.90). Catalysed by aryl-alcohol dehydrogenase: PPZ50_10820.
  L-Arogenate <=> L-Phenylalanine. L-Arogenate <=> L-Phenylalanine + H2O + CO2 (R00691, EC 4.2.1.51). Catalysed by prephenate dehydratase: PPZ50_03025.
  6-Dehydro-D-glucose <=> D-Glucose. D-Glucose + NADP+ <=> 6-Dehydro-D-glucose + NADPH + H+ (R12997, EC 1.1.1.432). Catalysed by 6-dehydroglucose reductase: PPZ50_00390.
  N-Acetyl-D-glucosamine <=> N-Acetyl-D-glucosamine 6-phosphate. ATP + N-Acetyl-D-glucosamine <=> ADP + N-Acetyl-D-glucosamine 6-phosphate (R01201, EC 2.7.1.59). Catalysed by N-acetylglucosamine kinase: PPZ50_00595.
  L-Ornithine <=> Putrescine. L-Ornithine <=> Putrescine + CO2 (R00670, EC 4.1.1.17). Catalysed by ornithine decarboxylase: PPZ50_10150.
  Benzene <=> Phenol. Benzene + Oxygen + NADH + H+ <=> Phenol + NAD+ + H2O (R10042, EC 1.14.13.244). Catalysed by phenol/toluene 2-monooxygenase (NADH) P3/A3: PPZ50_08285; phenol/toluene 2-monooxygenase (NADH) P1/A1: PPZ50_08275; phenol/toluene 2-monooxygenase (NADH) P2/A2: PPZ50_08280; phenol/toluene 2-monooxygenase (NADH) P4/A4: PPZ50_08290; phenol/toluene 2-monooxygenase (NADH) P5/A5: PPZ50_08295.
  Phenol <=> Catechol. Phenol + Oxygen + NADH + H+ <=> Catechol + NAD+ + H2O (R10043, EC 1.14.13.244). Catalysed by phenol/toluene 2-monooxygenase (NADH) P3/A3: PPZ50_08285; phenol/toluene 2-monooxygenase (NADH) P1/A1: PPZ50_08275; phenol/toluene 2-monooxygenase (NADH) P2/A2: PPZ50_08280; phenol/toluene 2-monooxygenase (NADH) P4/A4: PPZ50_08290; phenol/toluene 2-monooxygenase (NADH) P5/A5: PPZ50_08295.
  D-Arginine <=> 5-Guanidino-2-oxopentanoate. D-Arginine + Acceptor + H2O <=> 5-Guanidino-2-oxopentanoate + Ammonia + Reduced acceptor (R11018, EC 1.4.99.6). Catalysed by D-arginine dehydrogenase: PPZ50_06455.
  Hexadecanoic acid <=> Palmitoyl-CoA. ATP + Hexadecanoic acid + CoA <=> AMP + Palmitoyl-CoA + Diphosphate (R01280, EC 6.2.1.3). Catalysed by long-chain-fatty-acid---CoA ligase: PPZ50_13825, PPZ50_15245.
  Ubiquinone + NADH + H+ => Ubiquinol + NAD+. Ubiquinone + NADH + H+ + 4 H+ <=> Ubiquinol + NAD+ + 4 H+ (R11945, EC 7.1.1.2). Catalysed by NADH-quinone oxidoreductase subunit A: ndhC (PPZ50_09385); NADH-quinone oxidoreductase subunit B: PPZ50_09390; NADH-quinone oxidoreductase subunit C: PPZ50_09395; NADH-quinone oxidoreductase subunit D: PPZ50_09400; NADH-quinone oxidoreductase subunit E: PPZ50_09410; NADH-quinone oxidoreductase subunit F: nuoF (PPZ50_09420); NADH-quinone oxidoreductase subunit G: nuoG (PPZ50_09430); NADH-quinone oxidoreductase subunit H: nuoH (PPZ50_09435); NADH-quinone oxidoreductase subunit I: nuoI (PPZ50_09440); NADH-quinone oxidoreductase subunit J: PPZ50_09445; NADH-quinone oxidoreductase subunit K: nuoK (PPZ50_09450); NADH-quinone oxidoreductase subunit L: nuoL (PPZ50_09455); NADH-quinone oxidoreductase subunit M: PPZ50_09460; NADH-quinone oxidoreductase subunit N: nuoN (PPZ50_09465).
  D-Ribose 5-phosphate <=> 5-Phospho-alpha-D-ribose 1-diphosphate. ATP + D-Ribose 5-phosphate <=> AMP + 5-Phospho-alpha-D-ribose 1-diphosphate (R01049, EC 2.7.6.1). Catalysed by ribose-phosphate pyrophosphokinase: PPZ50_01710.
  2-Oxoadipate <=> Glutaryl-CoA. 2-Oxoadipate + CoA + NAD+ <=> Glutaryl-CoA + CO2 + NADH + H+ (R01933, EC 1.2.1.-). Catalysed by dihydrolipoyl dehydrogenase: lpdA; 2-oxoglutarate dehydrogenase E2 component (dihydrolipoamide succinyltransferase): odhB.
  Malonyl-[acyl-carrier protein] + Hexadecanoyl-[acp] <=> 3-Oxostearoyl-[acp]. Hexadecanoyl-[acp] + Malonyl-[acyl-carrier protein] <=> 3-Oxostearoyl-[acp] + Acyl-carrier protein + CO2 (R07762, EC 2.3.1.179). Catalysed by 3-oxoacyl-[acyl-carrier-protein] synthase II: fabF.
  3-Oxostearoyl-[acp] <=> (3R)-3-Hydroxyoctadecanoyl-[acyl-carrier protein]. 3-Oxostearoyl-[acp] + NADPH + H+ <=> (3R)-3-Hydroxyoctadecanoyl-[acyl-carrier protein] + NADP+ (R07763, EC 1.1.1.100). Catalysed by 3-oxoacyl-[acyl-carrier protein] reductase: PPZ50_02690, PPZ50_10815, fabG.
  (3R)-3-Hydroxyoctadecanoyl-[acyl-carrier protein] <=> (2E)-Octadecenoyl-[acp]. (3R)-3-Hydroxyoctadecanoyl-[acyl-carrier protein] <=> (2E)-Octadecenoyl-[acp] + H2O (R07764, EC 2.3.1.-, 4.2.1.-). Catalysed by 3-hydroxyacyl-[acyl-carrier-protein] dehydratase: fabZ.
  (2E)-Octadecenoyl-[acp] <=> Octadecanoyl-[acyl-carrier protein]. (2E)-Octadecenoyl-[acp] + NADH + H+ <=> Octadecanoyl-[acyl-carrier protein] + NAD+ (R07765, EC 1.3.1.9). Catalysed by enoyl-[acyl-carrier protein] reductase I: fabI; enoyl-[acyl-carrier protein] reductase II: PPZ50_02200.
  Retinol <=> Retinal. Retinol + NAD+ <=> Retinal + NADH + H+ (R02124, EC 1.1.1.1). Catalysed by S-(hydroxymethyl)glutathione dehydrogenase / alcohol dehydrogenase: PPZ50_04545, PPZ50_08655, PPZ50_17395.
  Links beta-Carotene and Zeaxanthin. beta-Carotene + 4 Reduced ferredoxin + 2 H+ + 2 Oxygen <=> Zeaxanthin + 4 Oxidized ferredoxin + 2 H2O (R09747, EC 1.14.15.24). Catalysed by beta-carotene 3-hydroxylase: PPZ50_01740.
  CoA <=> Acyl-carrier protein. CoA + Apo-[acyl-carrier protein] <=> Adenosine 3',5'-bisphosphate + Acyl-carrier protein (R01625, EC 2.7.8.7). Catalysed by holo-[acyl-carrier protein] synthase: acpS (PPZ50_04200).
  Pantetheine 4'-phosphate <=> Dephospho-CoA. Dephospho-CoA + H2O <=> Pantetheine 4'-phosphate + AMP (R03036, EC 3.6.1.9). Catalysed by nucleoside triphosphate diphosphatase: mazG (PPZ50_10720).
  Acetoacetyl-CoA <=> Acetoacetate. Succinyl-CoA + Acetoacetate <=> Succinate + Acetoacetyl-CoA (R00410, EC 2.8.3.5). Catalysed by 3-oxoacid CoA-transferase subunit A: PPZ50_04435, PPZ50_08245; 3-oxoacid CoA-transferase subunit B: PPZ50_04445, PPZ50_08250.
  Acetoacetyl-CoA <=> (S)-3-Hydroxybutanoyl-CoA. (S)-3-Hydroxybutanoyl-CoA + NADP+ <=> Acetoacetyl-CoA + NADPH + H+ (R01976, EC 1.1.1.157). Catalysed by 3-hydroxybutyryl-CoA dehydrogenase: PPZ50_04320.
  (R)-3-Hydroxybutanoyl-CoA <=> Poly-beta-hydroxybutyrate. n (R)-3-Hydroxybutanoyl-CoA <=> Poly-beta-hydroxybutyrate + n CoA (R04254, EC 2.3.1.304). Catalysed by poly[(R)-3-hydroxyalkanoate] polymerase subunit PhaC: phaC (PPZ50_16890).
  Poly-beta-hydroxybutyrate <=> (R)-3-((R)-3-Hydroxybutanoyloxy)butanoate. Poly-beta-hydroxybutyrate + H2O <=> Poly[(R)-3-hydroxybutanoate]x + (R)-3-((R)-3-Hydroxybutanoyloxy)butanoate (R05118, EC 3.1.1.75). Catalysed by poly(3-hydroxybutyrate) depolymerase: phaZ (PPZ50_06560).
  Episterol <=> 5,7,24(28)-Ergostatrienol. Episterol + 2 Ferrocytochrome b5 + Oxygen + 2 H+ <=> 5,7,24(28)-Ergostatrienol + 2 Ferricytochrome b5 + 2 H2O (R07505). Catalysed by Delta7-sterol 5-desaturase: PPZ50_03080.
  Propanoyl-CoA <=> 2-Methylacetoacetyl-CoA. Propanoyl-CoA + Acetyl-CoA <=> CoA + 2-Methylacetoacetyl-CoA (R00927, EC 2.3.1.16). Catalysed by acetyl-CoA acyltransferase: PPZ50_18750.
  Propanoyl-CoA <=> Enzyme N6-(S-propyldihydrolipoyl)lysine. Propanoyl-CoA + Enzyme N6-(dihydrolipoyl)lysine <=> CoA + Enzyme N6-(S-propyldihydrolipoyl)lysine (R10998, EC 2.3.1.168). Catalysed by 2-oxoisovalerate dehydrogenase E2 component (dihydrolipoyl transacylase): PPZ50_07820.
  2,5-Dichloro-4-oxohex-2-enedioate <=> 2,5-Dichloro-carboxymethylenebut-2-en-4-olide. 2,5-Dichloro-carboxymethylenebut-2-en-4-olide + H2O <=> 2,5-Dichloro-4-oxohex-2-enedioate (R06835, EC 3.1.1.45). Catalysed by carboxymethylenebutenolidase: PPZ50_02880, PPZ50_07200.
  L-Glutamate <=> L-Glutamine. L-Glutamine + H2O <=> L-Glutamate + Ammonia (R00256, EC 3.5.1.2, 6.3.5.5). Catalysed by glutaminase: glsA (PPZ50_06020), PPZ50_15450; carbamoyl-phosphate synthase large subunit: carB; carbamoyl-phosphate synthase small subunit: carA; phosphoribosylformylglycinamidine synthase subunit PurQ / glutaminase: purQ.
  L-Glutamate <=> D-Glutamate (R00260, EC 5.1.1.3). Catalysed by glutamate racemase: murI (PPZ50_04620).
  2-Oxoglutarate <=> L-Glutamate. 2 L-Glutamate + NADP+ <=> L-Glutamine + 2-Oxoglutarate + NADPH + H+ (R00114, EC 1.4.1.13). Catalysed by glutamate synthase (NADPH) large chain: gltB; glutamate synthase (NADPH) small chain: PPZ50_03185.
  L-Glutamate <=> (S)-1-Pyrroline-5-carboxylate. (S)-1-Pyrroline-5-carboxylate + NAD+ + 2 H2O <=> L-Glutamate + NADH + H+ (R00707, EC 1.2.1.88). Catalysed by RHH-type transcriptional regulator, proline utilization regulon repressor / proline dehydrogenase / delta 1-pyrroline-5-carboxylate dehydrogenase: putA.
  2-Oxoglutarate <=> L-Glutamate. L-Glutamate + NAD+ + H2O <=> 2-Oxoglutarate + Ammonia + NADH + H+ (R00243, EC 1.4.1.2). Catalysed by glutamate dehydrogenase: PPZ50_04060.
  Glyoxylate <=> Glycolate. Glycolate + NADP+ <=> Glyoxylate + NADPH + H+ (R00465, EC 1.1.1.79). Catalysed by glyoxylate/hydroxypyruvate reductase: PPZ50_09275.
  (4R)-4-Hydroxy-2-oxoglutarate <=> L-erythro-4-Hydroxyglutamate. L-erythro-4-Hydroxyglutamate + 2-Oxoglutarate <=> (4R)-4-Hydroxy-2-oxoglutarate + L-Glutamate (R05052, EC 2.6.1.1). Catalysed by aspartate aminotransferase: PPZ50_02315.
  L-erythro-4-Hydroxyglutamate <=> L-1-Pyrroline-3-hydroxy-5-carboxylate. L-1-Pyrroline-3-hydroxy-5-carboxylate + NAD+ + 2 H2O <=> L-erythro-4-Hydroxyglutamate + NADH + H+ (R04444, EC 1.2.1.88). Catalysed by RHH-type transcriptional regulator, proline utilization regulon repressor / proline dehydrogenase / delta 1-pyrroline-5-carboxylate dehydrogenase: putA.
  L-erythro-4-Hydroxyglutamate <=> L-1-Pyrroline-3-hydroxy-5-carboxylate. L-1-Pyrroline-3-hydroxy-5-carboxylate + NADP+ + 2 H2O <=> L-erythro-4-Hydroxyglutamate + NADPH + H+ (R04445, EC 1.2.1.88). Catalysed by RHH-type transcriptional regulator, proline utilization regulon repressor / proline dehydrogenase / delta 1-pyrroline-5-carboxylate dehydrogenase: putA.
  L-erythro-4-Hydroxyglutamate <=> L-4-Hydroxyglutamate semialdehyde. L-erythro-4-Hydroxyglutamate + NADH + H+ <=> L-4-Hydroxyglutamate semialdehyde + NAD+ + H2O (R05051, EC 1.2.1.88). Catalysed by RHH-type transcriptional regulator, proline utilization regulon repressor / proline dehydrogenase / delta 1-pyrroline-5-carboxylate dehydrogenase: putA.
  Hydroxypyruvate <=> 2-Hydroxy-3-oxopropanoate (R01394, EC 5.3.1.22). Catalysed by hydroxypyruvate isomerase: PPZ50_10855, PPZ50_13110.
  Glycine <=> L-Threonine. L-Threonine <=> Glycine + Acetaldehyde (R00751, EC 4.1.2.48). Catalysed by threonine aldolase: PPZ50_04255.
  alpha-Aminopropiononitrile <=> Alanine. alpha-Aminopropiononitrile + 2 H2O <=> Alanine + Ammonia (R03542, EC 3.5.5.1). Catalysed by nitrilase: PPZ50_11080.
  gamma-Amino-gamma-cyanobutanoate <=> Glutamate. gamma-Amino-gamma-cyanobutanoate + 2 H2O <=> Glutamate + Ammonia (R01887, EC 3.5.5.1). Catalysed by nitrilase: PPZ50_11080.
  Acetate <=> Acetyl-CoA. ATP + Acetate + CoA <=> ADP + Acetyl-CoA + Orthophosphate (R00229, EC 6.2.1.13). Catalysed by acetate---CoA ligase (ADP-forming): PPZ50_03380.
  Acetate <=> Acetyl adenylate. ATP + Acetate <=> Diphosphate + Acetyl adenylate (R00316, EC 6.2.1.1). Catalysed by acetyl-CoA synthetase: acs.
  Acetyl adenylate <=> Acetyl-CoA. Acetyl adenylate + CoA <=> AMP + Acetyl-CoA (R00236, EC 6.2.1.1). Catalysed by acetyl-CoA synthetase: acs.
  Acetaldehyde <=> Acetate. Acetaldehyde + NAD+ + H2O <=> Acetate + NADH + H+ (R00710, EC 1.2.1.3). Catalysed by aldehyde dehydrogenase (NAD+): PPZ50_10810.
  alpha-D-Ribose 1,2-cyclic phosphate 5-phosphate <=> D-Ribose 1,5-bisphosphate. alpha-D-Ribose 1,2-cyclic phosphate 5-phosphate + H2O <=> D-Ribose 1,5-bisphosphate (R10205, EC 3.1.4.55). Catalysed by phosphoribosyl 1,2-cyclic phosphate phosphodiesterase: PPZ50_10730.
  Pyruvate <=> Acetyl-CoA. Pyruvate + CoA + NAD+ <=> Acetyl-CoA + CO2 + NADH + H+ (R00209, EC 1.2.1.104). Catalysed by pyruvate dehydrogenase E1 component subunit alpha: pdhA (PPZ50_09620); pyruvate dehydrogenase E1 component subunit beta: PPZ50_09625; dihydrolipoyl dehydrogenase: lpdA; pyruvate dehydrogenase E2 component (dihydrolipoyllysine-residue acetyltransferase): PPZ50_13345.
  Pyruvate <=> (S)-Lactate. (S)-Lactate + NAD+ <=> Pyruvate + NADH + H+ (R00703, EC 1.1.1.27). Catalysed by L-lactate dehydrogenase: PPZ50_08345.
  Pyruvate <=> (R)-Lactate. (R)-Lactate + NAD+ <=> Pyruvate + NADH + H+ (R00704, EC 1.1.1.28). Catalysed by D-lactate dehydrogenase (quinone): dld (PPZ50_06735).
  Pyruvate <=> L-Cysteine. L-Cysteine + H2O <=> Hydrogen sulfide + Pyruvate + Ammonia (R00782, EC 4.4.1.13). Catalysed by cysteine-S-conjugate beta-lyase: metC.
  L-Cystine <=> Thiocysteine. L-Cystine + H2O <=> Pyruvate + Ammonia + Thiocysteine (R02408, EC 4.4.1.13). Catalysed by cysteine-S-conjugate beta-lyase: metC.
  L-Cysteate <=> 3-Sulfopyruvate. L-Cysteate + 2-Oxoglutarate <=> 3-Sulfopyruvate + L-Glutamate (R02433, EC 2.6.1.1). Catalysed by aspartate aminotransferase: PPZ50_02315.
  D-Alanine <=> D-Alanyl-D-alanine. ATP + 2 D-Alanine <=> ADP + Orthophosphate + D-Alanyl-D-alanine (R01150, EC 6.3.2.4). Catalysed by D-alanine-D-alanine ligase: PPZ50_08795.
  Pyruvate <=> Mercaptopyruvate. Mercaptopyruvate + Thioredoxin <=> Hydrogen sulfide + Pyruvate + Thioredoxin disulfide (R03105, EC 2.8.1.2). Catalysed by thiosulfate/3-mercaptopyruvate sulfurtransferase: PPZ50_02940.
  Pyruvate <=> Acetate. Pyruvate + Ubiquinone + H2O <=> Acetate + Ubiquinol + CO2 (R03145, EC 1.2.5.1). Catalysed by pyruvate dehydrogenase (quinone): poxB (PPZ50_18070).
  3-Sulfinylpyruvate <=> 3-Sulfino-L-alanine. 3-Sulfino-L-alanine + 2-Oxoglutarate <=> 3-Sulfinylpyruvate + L-Glutamate (R02619, EC 2.6.1.1). Catalysed by aspartate aminotransferase: PPZ50_02315.
  L-Cysteine + [Enzyme]-cysteine <=> [Enzyme]-S-sulfanylcysteine. [Enzyme]-cysteine + L-Cysteine <=> [Enzyme]-S-sulfanylcysteine + L-Alanine (R07460, EC 2.8.1.7). Catalysed by cysteine desulfurase: PPZ50_10170, PPZ50_10175.
  Pyruvate <=> (R)-Lactate. (R)-Lactate + Quinone <=> Pyruvate + Hydroquinone (R11591, EC 1.1.5.12). Catalysed by D-lactate dehydrogenase (quinone): dld.
  Mercaptopyruvate <=> L-Cysteine. L-Cysteine + 2-Oxoglutarate <=> Mercaptopyruvate + Glutamate (R00896, EC 2.6.1.1). Catalysed by aspartate aminotransferase: PPZ50_02315.
  Phosphoenolpyruvate <=> Pyruvate. Nucleoside triphosphate + Pyruvate <=> NDP + Phosphoenolpyruvate (R02320, EC 2.7.1.40). Catalysed by pyruvate kinase: pyk.
  Oxaloacetate <=> L-Aspartate. L-Aspartate + H2O + Oxygen <=> Oxaloacetate + Ammonia + Hydrogen peroxide (R00357, EC 1.4.3.16). Catalysed by L-aspartate oxidase: nadB.
  Glyoxylate <=> Glycolate. Glycolate + NAD+ <=> Glyoxylate + NADH + H+ (R00717, EC 1.1.1.26). Catalysed by glyoxylate reductase: PPZ50_12995.
  2-Oxoglutarate <=> Succinyl-CoA. 2-Oxoglutarate + CoA + NAD+ <=> Succinyl-CoA + CO2 + NADH + H+ (R08549, EC 1.2.1.105). Catalysed by 2-oxoglutarate dehydrogenase E1 component: PPZ50_01445; dihydrolipoyl dehydrogenase: lpdA; 2-oxoglutarate dehydrogenase E2 component (dihydrolipoamide succinyltransferase): odhB.
  D-Glutamate <=> D-Glutamine. D-Glutamine + H2O <=> D-Glutamate + Ammonia (R01579, EC 3.5.1.2). Catalysed by glutaminase: glsA, PPZ50_15450; phosphoribosylformylglycinamidine synthase subunit PurQ / glutaminase: purQ.
  (3S)-Citramalyl-CoA <=> (S)-2-Methylmalate. Succinyl-CoA + (S)-2-Methylmalate <=> Succinate + (3S)-Citramalyl-CoA (R03154, EC 2.8.3.22). Catalysed by itaconate CoA-transferase: PPZ50_10830.
  2-Methylpropanoyl-CoA <=> 2-Methylprop-2-enoyl-CoA. 2-Methylpropanoyl-CoA + Acceptor <=> 2-Methylprop-2-enoyl-CoA + Reduced acceptor (R02661, EC 1.3.8.7). Catalysed by acyl-CoA dehydrogenase: PPZ50_12180, PPZ50_12210.
  2-Methylprop-2-enoyl-CoA <=> (S)-3-Hydroxyisobutyryl-CoA. 2-Methylprop-2-enoyl-CoA + H2O <=> (S)-3-Hydroxyisobutyryl-CoA (R04224, EC 4.2.1.17). Catalysed by enoyl-CoA hydratase: PPZ50_16195.
  (S)-3-Hydroxyisobutyrate <=> (S)-Methylmalonate semialdehyde. (S)-3-Hydroxyisobutyrate + NAD+ <=> (S)-Methylmalonate semialdehyde + NADH + H+ (R05066, EC 1.1.1.31). Catalysed by 3-hydroxyisobutyrate dehydrogenase: mmsB (PPZ50_16190).
  (S)-Methylmalonate semialdehyde <=> Propanoyl-CoA. (S)-Methylmalonate semialdehyde + CoA + NAD+ <=> Propanoyl-CoA + CO2 + NADH + H+ (R00935, EC 1.2.1.27). Catalysed by malonate-semialdehyde dehydrogenase (acetylating) / methylmalonate-semialdehyde dehydrogenase: PPZ50_16220.
  (S)-Methylmalonate semialdehyde <=> Methylmalonate. (S)-Methylmalonate semialdehyde + NAD+ + H2O <=> Methylmalonate + NADH + H+ (R03869, EC 1.2.1.3). Catalysed by aldehyde dehydrogenase (NAD+): PPZ50_10810.
  2-Methylpropanoyl-CoA <=> [Dihydrolipoyllysine-residue (2-methylpropanoyl)transferase] S-(2-methylpropanoyl)dihydrolipoyllysine. 2-Methylpropanoyl-CoA + Enzyme N6-(dihydrolipoyl)lysine <=> CoA + [Dihydrolipoyllysine-residue (2-methylpropanoyl)transferase] S-(2-methylpropanoyl)dihydrolipoyllysine (R02662, EC 2.3.1.168). Catalysed by 2-oxoisovalerate dehydrogenase E2 component (dihydrolipoyl transacylase): PPZ50_07820.
  D-Phenylalanine <=> Phenylpyruvate. D-Phenylalanine + H2O + Quinone <=> Phenylpyruvate + Ammonia + Hydroquinone (R01374, EC 1.4.5.1). Catalysed by D-amino-acid dehydrogenase: PPZ50_13550.
  Phenylpyruvate <=> 2-Hydroxyphenylacetate. Phenylpyruvate + Oxygen <=> 2-Hydroxyphenylacetate + CO2 (R01372, EC 1.13.11.27). Catalysed by 4-hydroxyphenylpyruvate dioxygenase: hppD.
  2-Phenylacetamide <=> Phenylacetic acid. 2-Phenylacetamide + H2O <=> Phenylacetic acid + Ammonia (R02540, EC 3.5.1.4). Catalysed by amidase: PPZ50_16285.
  L-Phenylalanine <=> 2-Phenylacetamide. L-Phenylalanine + Oxygen <=> 2-Phenylacetamide + CO2 (R00698, EC 1.11.1.21). Catalysed by catalase-peroxidase: katG (PPZ50_18690).
  L-Phenylalanine <=> L-Tyrosine. Tetrahydrobiopterin + L-Phenylalanine + Oxygen <=> Dihydrobiopterin + L-Tyrosine + H2O (R01795, EC 1.14.16.1). Catalysed by phenylalanine-4-hydroxylase: phhA (PPZ50_00190).
  Mandelonitrile <=> Prunasin. Prunasin + H2O <=> Mandelonitrile + D-Glucose (R02558, EC 3.2.1.21). Catalysed by beta-glucosidase: PPZ50_00615, PPZ50_06135, PPZ50_09755, PPZ50_10970, PPZ50_11365, PPZ50_14195, PPZ50_14700; beta-glucosidase: PPZ50_10980.
  Prunasin <=> Amygdalin. Prunasin + D-Glucose <=> Amygdalin + H2O (R02985, EC 3.2.1.21). Catalysed by beta-glucosidase: PPZ50_00615, PPZ50_06135, PPZ50_09755, PPZ50_10970, PPZ50_11365, PPZ50_14195, PPZ50_14700; beta-glucosidase: PPZ50_10980.
  Quercetin <=> Isoquercitrin. Isoquercitrin + H2O <=> Quercetin + beta-D-Glucose (R13065, EC 3.2.1.21). Catalysed by beta-glucosidase: PPZ50_00615, PPZ50_06135, PPZ50_09755, PPZ50_10970, PPZ50_11365, PPZ50_14195, PPZ50_14700; beta-glucosidase: PPZ50_10980.
  Feruloyl-CoA <=> 4-Hydroxy-3-methoxyphenyl-beta-hydroxypropanoyl-CoA. Feruloyl-CoA + H2O <=> 4-Hydroxy-3-methoxyphenyl-beta-hydroxypropanoyl-CoA (R05772, EC 4.1.2.61). Catalysed by feruloyl-CoA hydratase/lyase: PPZ50_03375.
  4-Hydroxy-3-methoxyphenyl-beta-hydroxypropanoyl-CoA <=> 4-Hydroxy-3-methoxy-benzaldehyde. 4-Hydroxy-3-methoxyphenyl-beta-hydroxypropanoyl-CoA <=> 4-Hydroxy-3-methoxy-benzaldehyde + Acetyl-CoA (R05773, EC 4.1.2.61). Catalysed by feruloyl-CoA hydratase/lyase: PPZ50_03375.
  4-Coumaryl alcohol <=> p-Hydroxyphenyl lignin (R04007, EC 1.11.1.21). Catalysed by catalase-peroxidase: katG.
  Coniferyl alcohol <=> Guaiacyl lignin (R02596, EC 1.11.1.21). Catalysed by catalase-peroxidase: katG.
  Sinapyl alcohol <=> Syringyl lignin (R03919, EC 1.11.1.21). Catalysed by catalase-peroxidase: katG.
  Itaconate <=> Itaconyl-CoA. ATP + Itaconate + CoA <=> ADP + Orthophosphate + Itaconyl-CoA (R02404, EC 6.2.1.5). Catalysed by succinyl-CoA synthetase alpha subunit: sucD; succinyl-CoA synthetase beta subunit: sucC.
  Itaconate <=> Itaconyl-CoA. Succinyl-CoA + Itaconate <=> Succinate + Itaconyl-CoA (R02407, EC 2.8.3.-). Catalysed by itaconate CoA-transferase: PPZ50_10830.
  GTP <=> GMP. GTP + H2O <=> GMP + Diphosphate (R00426, EC 3.6.1.9). Catalysed by nucleoside triphosphate diphosphatase: mazG.
  GTP <=> Guanosine 3'-diphosphate 5'-triphosphate. ATP + GTP <=> AMP + Guanosine 3'-diphosphate 5'-triphosphate (R00429, EC 2.7.6.5). Catalysed by GTP diphosphokinase / guanosine-3',5'-bis(diphosphate) 3'-diphosphatase: PPZ50_00005.
  Guanosine 3'-diphosphate 5'-triphosphate <=> Guanosine 3',5'-bis(diphosphate). Guanosine 3'-diphosphate 5'-triphosphate + H2O <=> Guanosine 3',5'-bis(diphosphate) + Orthophosphate (R03409, EC 3.6.1.11, 3.6.1.40). Catalysed by exopolyphosphatase / guanosine-5'-triphosphate,3'-diphosphate pyrophosphatase: PPZ50_05195.
  Guanosine 3',5'-bis(diphosphate) <=> GDP. Guanosine 3',5'-bis(diphosphate) + H2O <=> GDP + Diphosphate (R00336, EC 3.1.7.2). Catalysed by GTP diphosphokinase / guanosine-3',5'-bis(diphosphate) 3'-diphosphatase: PPZ50_00005.
